Reactions with no subsystem in an organism or community that the file does not name
Subsystem of iJL197 (jclachance/iJL208), a genome-scale metabolic model of an organism or community that the file does not name. It holds 6 reactions and 5 genes.

1. Mannose-1-phosphate guanylyltransferase (GDP) (MAN1PT2), EC 2.7.7.22
   GTP + H+ + D-Mannose 1-phosphate -> GDP-D-mannose + Phosphate  (cytosol)
   Genes: Mfl278

2. D-galactose transport via PEP:Pyr PTS (GALpts)
   D-galactose [extracellular space] + Phosphoenolpyruvate [cytosol] -> D-Galactose-6-phosphate [cytosol] + Pyruvate [cytosol]
   Genes: ptsG_1 and Mfl565

3. Phosphogalactomutase (PGALM)
   D-Galactose-6-phosphate <-> Alpha-D-Galactose 1-phosphate  (cytosol)
   Genes: Mfl120

4. Galactose 1 phosphate uridylyltransferase (GALT), EC 2.7.7.10, 2.7.7.64
   Alpha-D-Galactose 1-phosphate + H+ + UTP -> Diphosphate + UDPgalactose  (cytosol)
   Genes: hit1

5. Phosphofructokinase tagatose (PFK_2), EC 2.7.1.11, 2.7.1.144, 2.7.1.56
   ATP + D-Tagatose 6-phosphate <-> ADP + H+ + D-Tagatose 1,6-biphosphate  (cytosol)

6. Phosphofructokinase Sedoheptulose (PFK_3), EC 2.7.1, 2.7.1.11
   ATP + Sedoheptulose 7-phosphate <-> ADP + H+ + Sedoheptulose 1,7-bisphosphate  (cytosol)